AGORA2 Escherichia coli O111 H11 str CFSAN001630: Ascorbate and aldarate metabolism
Organism: Escherichia coli O111 H11 str CFSAN001630
6 reactions and 4 genes.

reaction | equation | compartment | EC | gene rule | PMID
ASCBPL: L-ascorbate 6-phosphate lactonase | L-ascorbate-6-phosphate + H2O => 3-keto-L-gulonate-6-phosphate + H+ | cytosol | 3.1.1.- | CFSAN001630_RS00975 | -
GALCTD: galactarate dehydratase | D-Galactarate => 5-Dehydro-4-deoxy-D-glucarate + H2O | cytosol | 4.2.1.42 | CFSAN001630_RS06885 | -
GLCRAL: 5-dehydro-4-deoxyglucarate aldolase | 5-Dehydro-4-deoxy-D-glucarate => 2-Hydroxy-3-oxopropanoate + Pyruvate | cytosol | 4.1.2.20 | CFSAN001630_RS06895 | -
2DH3DGLCA: 2-dehydro-3-deoxyglucarate aldolase (EC 4.1.2.20) | 2-Hydroxy-3-oxopropanoate + Pyruvate <=> 2-Dehydro-3-deoxy-D-glucarate | cytosol | 4.1.2.20 | CFSAN001630_RS06895 | -
GLCRD: glucarate dehydratase | D-glucarate(2-) => 5-Dehydro-4-deoxy-D-glucarate + H2O | cytosol | 4.2.1.40 | CFSAN001630_RS26845 | -
GLCRHL: D-glucarate hydro-lyase | D-glucarate(2-) => 2-Dehydro-3-deoxy-D-glucarate + H2O | cytosol | 4.2.1.40 | CFSAN001630_RS26845 | -

Genes: CFSAN001630_RS06895, CFSAN001630_RS00975, CFSAN001630_RS06885, CFSAN001630_RS26845